Organism: Saccharomyces cerevisiae S288C
Source: YMDB

Proteins
Probable 1-acyl-sn-glycerol-3-phosphate acyltransferase (SLC1, YDL052C, P33333); Glycerol-3-phosphate O-acyltransferase 1 (GPT1, YBL011W, P32784); Glycerol-3-phosphate O-acyltransferase 2 (GPT2, YKR067W, P36148); Lysophospholipid acyltransferase (ALE1, YOR175C, Q08548); CDP-diacylglycerol--glycerol-3-phosphate 3-phosphatidyltransferase (PGS1, YCL004W, P25578); Phosphatidate cytidylyltransferase (CDS1, YBR029C, P38221); Cardiolipin synthase (CRD1, YDL142C, Q07560); Lipase 5 (TGL5, YOR081C, Q12043); Lipase 4 (TGL4, YKR089C, P36165); Phosphatidylglycerophosphatase GEP4, mitochondrial (GEP4, YHR100C, P38812); Taz1p (N1NWI7); Cld1p (N1P9W4); Mitochondrial distribution and morphology protein 35 (MDM35, YKL053C-A, O60200); Mitochondrial distribution and morphology protein 10 (MDM10, YAL010C, P18409); Maintenance of mitochondrial morphology protein 1 (MMM1, YLL006W, P41800); Mitochondrial distribution and morphology protein 34 (MDM34, YGL219C, P53083); Phosphatidate cytidylyltransferase, mitochondrial (TAM41, YGR046W, P53230); Protein UPS1, mitochondrial (UPS1, YLR193C, Q05776); Lysophosphatidic acid:oleoyl-CoA acyltransferase 1 (LOA1, YPR139C, Q06508); Mitochondrial distribution and morphology protein 12 (MDM12, YOL009C, Q92328)

Metabolites
Coenzyme A; Glycerol 3-phosphate; Pyrophosphate; LPA(16:0/0:0); Cytidine triphosphate; Palmityl-CoA; Dihydroxyacetone phosphate; Cytidine monophosphate; NADPH; NADP; hexadec-2-enoyl-CoA; palmitoyl-CoA; hydron; water; phosphate; PA(16:0/16:1(9Z)); CL(12:0/16:1(11Z)/16:1(11Z)/20:0); 1-MLCL(0:0/16:0/16:0/16:0); 2-MLCL(16:0/16:0/16:0/0:0); CDP-DG(12:0/16:1(11Z)); CDP-DG(16:1(11Z)/20:0); PA(12:0/16:1(11Z)); PGP(16:0/16:0); PG(16:0/16:0); Glycerone phosphate

Reactions of these enzymes among the pathway's metabolites
1. PA(12:0/16:1(11Z)) + Hydrogen Ion + Cytidine triphosphate => Pyrophosphate + CDP-DG(12:0/16:1(11Z)); enzyme: Phosphatidate cytidylyltransferase (CDS1), Phosphatidate cytidylyltransferase, mitochondrial (TAM41)
2. CDP-DG(12:0/16:1(11Z)) + Glycerol 3-phosphate => PGP(16:0/16:0) + Hydrogen Ion + Cytidine monophosphate; enzyme: CDP-diacylglycerol--glycerol-3-phosphate 3-phosphatidyltransferase (PGS1)
3. PGP(16:0/16:0) + water => phosphate + PG(16:0/16:0); enzyme: Phosphatidylglycerophosphatase GEP4, mitochondrial (GEP4)
4. PG(16:0/16:0) + CDP-DG(16:1(11Z)/20:0) => Cytidine monophosphate + Hydrogen Ion + CL(12:0/16:1(11Z)/16:1(11Z)/20:0); enzyme: Cardiolipin synthase (CRD1)
5. CL(12:0/16:1(11Z)/16:1(11Z)/20:0) => 1-MLCL(0:0/16:0/16:0/16:0); enzyme: Cld1p (N1P9W4)
6. 2-MLCL(16:0/16:0/16:0/0:0) => CL(12:0/16:1(11Z)/16:1(11Z)/20:0); enzyme: Taz1p (N1NWI7)

Pathway: Cardiolipin Biosynthesis CL(12:0/16:1(11Z)/16:1(11Z)/20:0) (PW007293)